Organism: Bos taurus
Category: Metabolic

Summary
A triglyceride (TG, triacylglycerol, TAG, or triacylglyceride) is an ester derived from glycerol and three fatty acids. Triglycerides are the main constituents of body fat in humans and other animals, as well as vegetable fat. They are also present in the blood to enable the bidirectional transference of adipose fat and blood glucose from the liver, and are a major component of human skin oils (Wikipedia). De novo biosynthesis of triglycerides is also known as the phosphatidic acid pathway, and it is mainly associated with the liver and adipose tissue. All membrane-localized enzymes are coloured dark green in the image. First, dihydroxyacetone phosphate (or glycerone phosphate) from glycolysis is used by the cytosolic enzyme glycerol-3-phosphate dehydrogenase [NAD(+)] to synthesize sn-glycerol 3-phosphate. Second, the mitochondrial outer membrane enzyme glycerol-3-phosphate acyltransferase esterifies an acyl-group to the sn-1 position of sn-glycerol 3-phosphate to form 1-acyl-sn-glycerol 3-phosphate (lysophosphatidic acid or LPA). The next three steps are localized to the endoplasmic reticulum membrane. The enzyme 1-acyl-sn-glycerol-3-phosphate acyltransferase converts LPA into phosphatidic acid (1,2-diacyl-sn-glycerol 3-phosphate) by esterifying an acyl-group to the sn-2 position of the glycerol backbone. Next, magnesium-dependent phosphatidate phosphatase catalyzes the conversion of phosphatidic acid into diacylglycerol. Last, the enzyme diacylglycerol O-acyltransferase synthesizes triacylglycerol from diacylglycerol and a fatty acyl-CoA.

Proteins
Glycerol-3-phosphate dehydrogenase [NAD(+)], cytoplasmic (GPD1, Q5EA88); Dihydroxyacetone phosphate acyltransferase (GNPAT, A4IF87); Lipin 1 (LPIN1, E1BPE8); Diacylglycerol O-acyltransferase 1 (DGAT1, Q8MK44); 1-acyl-sn-glycerol-3-phosphate acyltransferase alpha (AGPAT1, Q95JH2)

Metabolites
Coenzyme A; DG(19:0/i-21:0/0:0); Dihydroxyacetone phosphate; Glycerol 3-phosphate; Hydrogen Ion; Isoheneicosanoyl-CoA; LPA(19:0/0:0); NAD; NADH; Nonadecanoyl-CoA; PA(19:0/i-21:0); Pentadecanoyl-CoA; Phosphate; TG(19:0/i-21:0/15:0); Water

Reactions
1. NADH + Dihydroxyacetone phosphate + Hydrogen Ion => NAD + Glycerol 3-phosphate; enzyme: Glycerol-3-phosphate dehydrogenase [NAD(+)], cytoplasmic (GPD1)
2. Nonadecanoyl-CoA + Glycerol 3-phosphate => Coenzyme A + LPA(19:0/0:0); enzyme: Dihydroxyacetone phosphate acyltransferase (GNPAT)
3. Transport: LPA(19:0/0:0) [Mitochondrial Outer Membrane] => LPA(19:0/0:0) [Endoplasmic Reticulum Membrane]
4. Isoheneicosanoyl-CoA + LPA(19:0/0:0) => Coenzyme A + PA(19:0/i-21:0); enzyme: 1-acyl-sn-glycerol-3-phosphate acyltransferase alpha (AGPAT1)
5. Water + PA(19:0/i-21:0) => DG(19:0/i-21:0/0:0) + Phosphate; enzyme: Lipin 1 (LPIN1)
6. DG(19:0/i-21:0/0:0) + Pentadecanoyl-CoA => TG(19:0/i-21:0/15:0) + Coenzyme A; enzyme: Diacylglycerol O-acyltransferase 1 (DGAT1)

Linked pathways
Glycolysis via Dihydroxyacetone phosphate

Pathway: De Novo Triacylglycerol Biosynthesis TG(19:0/i-21:0/15:0) (SMP0109024, PW110067)